230_or_mb1_mdr_rdr_dp_mb2_lib_bz_fix (JorgeAEP/JorgeEspejel_MasterThesis), a genome-scale metabolic model of an organism or community that the file does not name: subsystems with one or two reactions
The model file names no subsystems; reactions are grouped by the subsystem or pathway that their identifiers have in BiGG, VMH, KEGG or MetaCyc, so a group may be only a fragment of its pathway.

Alternate Carbon
1. 1,3-propanediol dehydrogenase (13PPDH2_1)
   H+ + L-Lactaldehyde + NADPH <-> 1,3-Propanediol + NADP+  (cytosol)
   Genes: OLAFBI_02821

Pantothenate and CoA biosynthesis
1. 2-dehydropantoate formaldehyde-lyase (3-methyl-2-oxobutanoate-forming) (2DHPFALDL), EC 2.1.2.11, 4.1.2.12
   2-Dehydropantoate <-> 3-Methyl-2-oxobutanoate + Formaldehyde  (cytosol)
   Genes: OLAFBI_01692
2. Pantoate---beta-alanine ligase (PBAL), EC 6.3.2.1
   Beta-Alanine + ATP + (R)-Pantoate -> AMP + H+ + (R)-Pantothenate + Diphosphate  (cytosol)
   Genes: OLAFBI_02880

Ubiquinone and other terpenoid-quinone biosynthesis
1. 2 succinyl 6 hydroxy 2 4 cyclohexadiene 1 carboxylate synthase (2S6HCCi), EC 2.2.1.9, 2.5.1.64, 4.1.1.71, 4.1.3.-, 4.2.99.20
   2-Oxoglutarate + H+ + Isochorismate <-> 2-Succinyl-6-hydroxy-2,4-cyclohexadiene-1-carboxylate + CO2 + Pyruvate  (cytosol)
   Genes: OLAFBI_00700

PHAs Metabolism
1. 3 Hydroxyacyl ACPCoA Transacylase (3HAACOAT140)
   (R)-3-Hydroxytetradecanoyl-[acyl-carrier protein] + CoA <-> Acyl carrier protein + (R)-3-hydroxytetradecanoyl-coa  (cytosol)
2. R 3 Hydroxyacid Acyl CoA Synthetase  C140 (ACSPHAC140)
   3 Hydroxytetradecanoic acid + ATP + CoA -> (R)-3-hydroxytetradecanoyl-coa + AMP + Diphosphate  (cytosol)

Benzoate degradation
1. 3-oxoadipyl-CoA thiolase (3OXCOAT), EC 2.3.1.16, 2.3.1.174
   CoA + 3-Oxoadipyl-CoA -> Acetyl-CoA + Succinyl-CoA  (cytosol)

Aromatic Acid Breakdown
1. Aldehyde dehydrogenase  4 hydroxyphenylacetaldehyde  NAD (4HALDD), EC 1.2.1.53
   4-Hydroxyphenylacetaldehyde + H2O + NAD+ <-> 4-Hydroxyphenylacetate + 2 H+ + NADH  (cytosol)
   Genes: OLAFBI_01694
2. OPET decarboxylase (OPETDC)
   5-Carboxy-2-oxohept-3-enedioate + H+ -> 2-Hydroxyhepta-2-4-dienedioate + CO2  (cytosol)
   Genes: OLAFBI_00865

Cofactor and Prosthetic Group Biosynthesis, Thiamine Metabolism
1. 4 hydroxy benzyl alcohol dehydrogenase (4HBADH)
   4-Hydroxy-benzyl alcohol + NAD+ <-> 4-Hydroxybenzaldehyde + H+ + NADH  (cytosol)

Pentose and glucuronate interconversions
1. Alpha-N-arabinofuranosidase (ABFA)
   Alpha-L-Arabinan (3 subunits) + 2 H2O -> 3 L-Arabinose  (extracellular space)
   Genes: OLAFBI_03151

Vitamins and Cofactor Biosynthesis
1. Acyl Carrier Protein Synthase (ACPS), EC 3.6.1.-
   CoA + H2O -> 2 H+ + Pantetheine 4'-phosphate + Adenosine 3',5'-bisphosphate  (cytosol)
   Genes: OLAFBI_04559
2. Phosphopantothenate-cysteine ligase (PPNCL), EC 6.3.2.5
   D-4'-Phosphopantothenate + CTP + L-Cysteine -> N-((R)-4-Phosphopantothenoyl)-L-cysteine + CDP + H+ + Phosphate  (cytosol)
   Genes: OLAFBI_00132

Vitamins & Cofactor Biosynthesis
1. [acyl-carrier-protein] phosphodiesterase (ACPpds), EC 3.1.4.14
   Acyl carrier protein + H2O -> Apoprotein + 2 H+ + Pantetheine 4'-phosphate  (cytosol)
   Genes: OLAFBI_00266

Alternate Carbon, Butanediol Metabolism
1. Acetoin dehydrogenase (ACTD2)
   R Acetoin + CoA + NAD+ -> Acetaldehyde + Acetyl-CoA + H+ + NADH  (cytosol)
   Genes: OLAFBI_00640 or OLAFBI_02758 or OLAFBI_03091

Coenzymes and prosthetic groups
1. 4 amino 5 hydroxymethyl 2 methylpyrimidine synthetase (AHMMPS_1)
   5-amino-1-(5-phospho-D-ribosyl)imidazole + H2O -> 4-Amino-5-hydroxymethyl-2-methylpyrimidine + Glycolaldehyde + 0.5 O2 + Phosphate  (cytosol)
   Genes: OLAFBI_01331 or OLAFBI_03661

IMP Biosynthesis
1. Phosphoribosylaminoimidazole carboxylase (AIRCr), EC 4.1.1.21
   5-amino-1-(5-phospho-D-ribosyl)imidazole + CO2 <-> 5-amino-1-(5-phospho-D-ribosyl)imidazole-4-carboxylate + H+  (cytosol)
   Genes: OLAFBI_02518 and OLAFBI_02520

Glycerolipid metabolism
1. Alcohol dehydrogenase  glycerol  NADP (ALCD19y), EC 1.1.1.2, 1.1.1.21, 1.1.1.372, 1.1.1.72
   D-Glyceraldehyde + H+ + NADPH <-> Glycerol + NADP+  (cytosol)
   Genes: OLAFBI_01587 or OLAFBI_04670
2. D-Glyceraldehyde dehydrogenase (GLYALDDr), EC 1.2.1.3
   D-Glyceraldehyde + H2O + NAD+ -> (R)-Glycerate + 2 H+ + NADH  (cytosol)
   Genes: OLAFBI_01694

Alanine, aspartate and glutamate metabolism
1. Acetamidase (AMID_1), EC 3.5.1.4
   Acetamide + H2O -> Acetate + Ammonium  (cytosol)
   Genes: OLAFBI_02923

Propanoate metabolism
1. APAT_1
   ATP + Propionate (n-C3:0) <-> Diphosphate + Propionyladenylate  (cytosol)
   Genes: OLAFBI_00619
2. PACPT_1
   CoA + Propionyladenylate <-> AMP + Propanoyl-CoA  (cytosol)
   Genes: OLAFBI_00619

beta-Alanine metabolism
1. B alanine pyruvate aminotransferase (APATr), EC 2.6.1.18
   Beta-Alanine + Pyruvate <-> L-Alanine + Malonate semialdehyde  (cytosol)

Sulfur metabolism
1. Adenosine 5'-phosphosulfate reductase; (APSR), EC 1.8.4.10
   Adenosine 5'-phosphosulfate + Reduced thioredoxin -> AMP + 2 H+ + Sulfite + Oxidized thioredoxin  (cytosol)
   Genes: OLAFBI_00207 or OLAFBI_03384 or OLAFBI_03547 or OLAFBI_03683
2. FMNH2 dependent monooxygenase (FDMOtau)
   Reduced FMN + O2 + Taurine -> Aminoacetaldehyde + FMN + H+ + H2O + Sulfite  (cytosol)

Methionine Salvage
1. Enolase-phosphatase E1 (ENOPH), EC 3.1.3.77
   2,3-diketo-5-methylthio-1-phosphopentane + H2O -> 1,2-Dihydroxy-5-(methylthio)pent-1-en-3-one + Phosphate  (cytosol)
2. 1;2-dihydroxy-3-keto-5-methylthiopentene dioxygenase (ARD), EC 1.13.11.54
   1,2-Dihydroxy-5-(methylthio)pent-1-en-3-one + O2 -> 2-keto-4-methylthiobutyrate + Formate + 2 H+  (cytosol)
   Genes: OLAFBI_00932

Urea cycle/amino group metabolism
1. Arginase (ARGN), EC 3.5.3.1
   L-Arginine + H2O -> Ornithine + Urea  (cytosol)
   Genes: OLAFBI_01654

Nicotinate and nicotinamide metabolism
1. L-aspartate oxidase (ASPO2y), EC 1.4.1.21
   L-Aspartate + NADP+ -> 2 H+ + Iminoaspartate + NADPH  (cytosol)
2. NAPRTase (rev) (NAPRT), EC 2.4.2.11
   H+ + Nicotinate + 5-Phospho-alpha-D-ribose 1-diphosphate <-> Nicotinate D-ribonucleotide + Diphosphate  (cytosol)
   Genes: OLAFBI_04636

Cell Envelope Biosynthesis, Cellulose Metabolism
1. Beta glucosidase  periplasmic (BGLApp)
   Cellobiose + H2O -> 2 D-Glucose  (periplasm)
   Genes: OLAFBI_00080

ROS Detoxification
1. Catalase (CAT), EC 1.11.1.21, 1.11.1.6
   2 Hydrogen peroxide -> 2 H2O + O2  (cytosol)
   Genes: OLAFBI_00337 or OLAFBI_00945 or OLAFBI_04482
2. Superoxide dismutase (SPODM), EC 1.15.1.1
   2 H+ + 2 Superoxide anion -> Hydrogen peroxide + O2  (cytosol)
   Genes: OLAFBI_00005 or OLAFBI_01741 or OLAFBI_03163

Oxidoreduction of electron transfer metabolites
1. CO2FO
   H2O + Carbon monoxide + Oxidized ferredoxin -> CO2 + 2 H+ + Reduced ferredoxin  (cytosol)
   Genes: OLAFBI_02279

Carbon metabolism
1. MNXR26399 (COCO2)
   Carbon monoxide + 2 Oxidized ferredoxin + H2O <-> CO2 + 2 Reduced ferredoxin + 2 H+  (cytosol)
   Genes: OLAFBI_01012

Sulfite metabolism
1. Cyanide sulfurtransferase (CYANST), EC 2.8.1.1
   Hydrogen cyanide + Thiosulfate -> H+ + Sulfite + Thiocyanate  (cytosol)
   Genes: OLAFBI_00032
2. 3-Mercaptopyruvate:Cyanide Sulfurtransferase (HMR_6515)
   Mercaptopyruvate + Sulfite -> Pyruvate + Thiosulfate  (cytosol)

Membrane bioenergetics
1. Menaquinol oxidase  71 protons (CYTB_B2)
   2 H+ [cytosol] + Menaquinol 7 [cytosol] + 0.5 O2 [cytosol] -> H2O [cytosol] + 2 H+ [extracellular space] + Menaquinone 7 [cytosol]
   Genes: OLAFBI_01863 or (OLAFBI_03723 and OLAFBI_03727)

Glyoxylate Metabolism
1. Dehydroglycine Hydratase (DHGLYH)
   Dehydroglycine + H2O + H+ -> Glyoxylate + Ammonium  (cytosol)
   Genes: none (spontaneous)
2. Glycerate kinase (GLYCK), EC 2.7.1.31
   ATP + (R)-Glycerate -> 3-Phospho-D-glycerate + ADP + H+  (cytosol)

Folate biosynthesis
1. Dihydroneopterin aldolase (DHNPA_1)
   Dihydroneopterin -> 2 Amino 4 hydroxy 6 hydroxymethyl 7 8 dihydropteridine + Glycolaldehyde  (cytosol)
   Genes: OLAFBI_03034
2. Dihydropteroate synthase (DHPS)
   2 Amino 4 hydroxy 6 hydroxymethyl 7 8 dihydropteridine + 4-Aminobenzoate -> Dihydropteroate + H2O  (cytosol)
   Genes: OLAFBI_00099

Alternate Carbon and Nitrogen source, D Amino acids Metabolism
1. Cysteine racemase (DLCYSR)
   L-Cysteine <-> D-Cysteine  (cytosol)

Alternate Carbon, Ascorbate and Aldarate Metabolism
1. Ketoglutarate semialdehyde dehydrogenase (DOPDH)
   2 5 Dioxopentanoate + H2O + NADP+ <-> 2-Oxoglutarate + 2 H+ + NADPH  (cytosol)
   Genes: OLAFBI_02293
2. Glucoronate dehydrogenase (GLCURDH)
   D-Glucuronate + H2O + NAD+ <-> D-Glucarate + 2 H+ + NADH  (cytosol)

Photosynthesis
1. Ferredoxin---NADP+ reductase (FNOR), EC 1.18.1.2
   H+ + NADP+ + 2 Reduced ferredoxin <-> NADPH + 2 Oxidized ferredoxin  (cytosol)

Glycolysis
1. Gluconate 2 dehydrogenase  periplasm (GAD2ktpp)
   D-Gluconate [periplasm] + Ubiquinone-8 [cytosol] <-> 2-Dehydro-D-gluconate [periplasm] + Ubiquinol-8 [cytosol]
   Genes: OLAFBI_03982

One carbon pool by folate
1. Glycine cleavage complex (GCCb), EC 2.1.2.10
   S Aminomethyldihydrolipoylprotein + 5,6,7,8-Tetrahydrofolate -> Dihydrolipolprotein + 5,10-Methylenetetrahydrofolate + Ammonium  (cytosol)
   Genes: OLAFBI_04731

Vitamin B12 and protoheme metabolism
1. GDOCBIK
   Adenosyl cobinamide + GTP <-> Adenosyl cobinamide phosphate + GDP + H+  (cytosol)
   Genes: OLAFBI_02183

Membrane Metabolism
1. GGLUCT2
   5 L Glutamyl L alanine -> 5-Oxoproline + L-Alanine  (cytosol)

Glucan Metabolism
1. Glucan hydrolysis by beta-1,4- and beta-1,3 glucosidase (GLS)
   Beta-1,3/1,4-glucan (Barley, n=4, Glc beta1->3,4 Glc) + 3 H2O -> 4 D-Glucose  (cytosol)
   Genes: OLAFBI_01278 or OLAFBI_02074 or OLAFBI_04593
2. Glucan hydrolysis by beta-1,4- and beta-1,3 glucosidase (GLS2)
   Beta-1,3/1,4-glucan (Barley, n=6, Glc beta1->3,4 Glc) + 5 H2O -> 6 D-Glucose  (cytosol)
   Genes: OLAFBI_01278 or OLAFBI_02074 or OLAFBI_04593

Putative Transporters
1. 4-aminobutyrate/glutamate antiport (GLUABUTt7)
   4-Aminobutanoate [cytosol] + L-Glutamate [extracellular space] <-> 4-Aminobutanoate [extracellular space] + L-Glutamate [cytosol]

Amino acid metabolism: Alanine, Aspartate and Glutamate metabolism
1. Glutamate synthase (ferredoxin) (GLUSfx)
   2-Oxoglutarate + 2 Reduced ferredoxin + L-Glutamine + 2 H+ -> 2 Oxidized ferredoxin + 2 L-Glutamate  (cytosol)
   Genes: OLAFBI_04575

Photorespiration/Glyoxylate Degredation
1. Gylcine dehydrogenase (deamidating) (GLYDHDA)
   Glyoxylate + H+ + NADH + Ammonium -> Glycine + H2O + NAD+  (cytosol)
   Genes: OLAFBI_02082

Calvin cycle/Pentose phosphate pathway
1. Glyoxalase I; Ni-dependent (GLYOX_1), EC 4.4.1.5
   (R)-S-Lactoylglutathione <-> Reduced glutathione + Methylglyoxal  (cytosol)
   Genes: OLAFBI_01395

Glutathione metabolism
1. Glutathione peridoxase (GTHPi), EC 1.11.1.9
   2 Reduced glutathione + Hydrogen peroxide -> Oxidized glutathione + 2 H2O  (cytosol)
   Genes: OLAFBI_00503 or OLAFBI_00704 or OLAFBI_01290 or OLAFBI_04280
2. 5-Oxoproline amidohydrolase (ATP-hydrolysing) (ir) (OPAH), EC 3.5.2.9
   5-Oxoproline + ATP + 2 H2O -> ADP + L-Glutamate + H+ + Phosphate  (cytosol)

Cholesterol metabolism
1. Hydroxymethylglutaryl CoA synthase (HMGCOAS), EC 2.3.3.10
   Acetoacetyl-CoA + Acetyl-CoA + H2O -> CoA + H+ + Hydroxymethylglutaryl CoA  (cytosol)
   Genes: OLAFBI_02751

Terpenoid backbone biosynthesis
1. Hydroxymethylglutaryl-CoA lyase (HMGL), EC 4.1.3.4
   Hydroxymethylglutaryl CoA -> Acetoacetate + Acetyl-CoA  (cytosol)
   Genes: OLAFBI_04377

Aromatic Compound degradation
1. 2-[hydroxy(phenyl)methyl]-succinyl-CoA dehydrogenase (HMPSCD)
   (Hydroxymethylphenyl)succinyl-CoA + NAD+ <-> H+ + NADH + O-Succinylbenzoyl-CoA  (cytosol)
   Genes: OLAFBI_01814
2. 4-hydroxybenzaldehyde dehydrogenase (VNDH_2), EC 1.2.1.28, 1.2.1.64
   4-Hydroxybenzaldehyde + H2O + NAD+ <-> 4-Hydroxybenzoate + 2 H+ + NADH  (cytosol)

Aromatic Compounds Degradation, Toluene Pathway
1. 4-hydroxy-2-oxopentanoate aldolase(p-xylene) (HOPNTAL2), EC 4.1.2.n4, 4.1.3.39, 4.1.3.43
   4-Hydroxy-2-oxohexanoic acid -> Propanal + Pyruvate  (cytosol)

Fatty acid elongation
1. B-ketoacyl synthetase (palmitate, n-C16:0) (KAS8), EC 2.3.1.41, 2.3.1.85
   Acetyl-CoA + 20 H+ + 7 Malonyl CoA + 14 NADPH -> 7 CO2 + 8 CoA + 6 H2O + Hexadecanoate (n-C16:0) + 14 NADP+  (cytosol)
   Genes: (OLAFBI_03175 and OLAFBI_04685) or (OLAFBI_00591 and OLAFBI_03175 and OLAFBI_03804) or (OLAFBI_00591 and OLAFBI_03175 and OLAFBI_03804 and OLAFBI_04685)

L-alpha-aminoadipic acid (L-AAA) biosynthesis
1. R00457 (LAT)
   2-Oxoglutarate + L-Lysine <-> L 2 Aminoadipate 6 semialdehyde + L-Glutamate  (cytosol)

Respiratory chain
1. LDH D1 (LDH_D1)
   D-Lactate + Menaquinone 6 -> Menaquinol 6 + Pyruvate  (cytosol)
   Genes: OLAFBI_01423
2. NADPHQR
   H+ + Menaquinone 6 + NADPH -> Menaquinol 6 + NADP+  (cytosol)
   Genes: OLAFBI_01588

Laminarine Metabolism
1. Laminaribiase (LMN2)
   H2O + Laminaribiose -> 2 D-Glucose  (cytosol)
   Genes: OLAFBI_01278 or OLAFBI_02074

Cysteine and methionine metabolism
1. METRR
   L-Methionine <-> D-Methionine  (cytosol)

Other
1. Ammomnium proton dissociation (NH3c)
   H+ + Ammonia <-> Ammonium  (cytosol)
   Genes: none (spontaneous)

Redox Metabolism
1. Nitronate Monooxygenase (NMO)
   Ethanolamine + Reduced FMN + O2 -> Acetaldehyde + FMN + Nitrite + 6 H+  (cytosol)
   Genes: OLAFBI_00914

Biomass and maintenance functions
1. Nucleoside-triphosphatase (ATP) (NTP1), EC 3.6.1.15, 3.6.1.3, 3.6.1.5, 3.6.1.8, 3.6.3.1, 3.6.3.10, 3.6.3.11, 3.6.3.12, 3.6.3.14, 3.6.3.15, 3.6.3.16, 3.6.3.17, 3.6.3.18, 3.6.3.19, 3.6.3.2, 3.6.3.20, 3.6.3.21, 3.6.3.22, 3.6.3.23, 3.6.3.24, 3.6.3.25, 3.6.3.26, 3.6.3.27, 3.6.3.28, 3.6.3.29, 3.6.3.3, 3.6.3.30, 3.6.3.31, 3.6.3.32, 3.6.3.33, 3.6.3.34, 3.6.3.35, 3.6.3.36, 3.6.3.37, 3.6.3.38, 3.6.3.39, 3.6.3.4, 3.6.3.40, 3.6.3.41, 3.6.3.42, 3.6.3.43, 3.6.3.44, 3.6.3.46, 3.6.3.47, 3.6.3.48, 3.6.3.49, 3.6.3.5, 3.6.3.50, 3.6.3.51, 3.6.3.52, 3.6.3.53, 3.6.3.54, 3.6.3.6, 3.6.3.7, 3.6.3.8, 3.6.3.9, 3.6.4.1, 3.6.4.10, 3.6.4.11, 3.6.4.12, 3.6.4.13, 3.6.4.2, 3.6.4.3, 3.6.4.4, 3.6.4.5, 3.6.4.6, 3.6.4.7, 3.6.4.8, 3.6.4.9
   ATP + H2O -> ADP + H+ + Phosphate  (cytosol)
   Genes: OLAFBI_00045 or OLAFBI_02632
2. ATP maintenance requirement (ATPM), EC 3.6.1.15, 3.6.1.3, 3.6.1.5
   ATP + H2O -> ADP + H+ + Phosphate  (cytosol)

Nitrite metabolism
1. NTRARz
   Nitrate + Reduced thioredoxin -> H2O + Nitrite + Oxidized thioredoxin  (cytosol)
   Genes: OLAFBI_04280

Lysine degradation
1. OGDE1
   2 Oxoadipate + Lipoamide + H+ -> S-Glutaryldihydrolipoamide + CO2  (cytosol)
   Genes: OLAFBI_03288 or OLAFBI_03287

Stickland Reaction
1. OIVD2E
   (S)-3-Methyl-2-oxopentanoate + CoA + 4 H+ + NAD+ -> CO2 + 2-methylbutanoyl-CoA + NADH  (cytosol)

Porphyrin and chlorophyll metabolism
1. PC2DHG
   Dihydrosirohydrochlorin + NADP+ -> NADPH + Sirohydrochlorin + H+  (cytosol)
   Genes: OLAFBI_03551

Pyruvate metabolism/TCA Reactions
1. Phosphoenolpyruvate carboxylase (PEPC)
   Bicarbonate + Phosphoenolpyruvate -> Oxaloacetate + Phosphate  (cytosol)
   Genes: OLAFBI_00675

Aromatic Compounds Degradation, Homogentisate pathway
1. L Phenylalanine tetrahydrobiopterinoxygen oxidoreductase  Tetrahydromonapterin (PHETHPTOX3)
   O2 + L-Phenylalanine + Tetrahydromonapterin -> Dihydromonapterin + H2O + L-Tyrosine  (cytosol)
   Genes: OLAFBI_04034

CoA Biosynthesis
1. 4'-Phosphopantothenate:L-cysteine ligase (PPNCL3), EC 6.3.2.5
   D-4'-Phosphopantothenate + ATP + L-Cysteine -> N-((R)-4-Phosphopantothenoyl)-L-cysteine + AMP + H+ + Diphosphate  (cytosol)
   Genes: OLAFBI_00132

Purine metabolism (De novo)
1. Phosphoribosylamine---glycine ligase (PPRGL), EC 6.3.4.13
   ATP + Glycine + 5-Phospho-beta-D-ribosylamine <-> ADP + N1-(5-Phospho-D-ribosyl)glycinamide + H+ + Phosphate  (cytosol)
   Genes: OLAFBI_03057

Pyridoxine Metabolism
1. Pyridoxal oxidase (PYDXO), EC 1.4.3.5
   2 Hydrogen peroxide + Pyridoxamine -> 2 H2O + Ammonium + 0.5 O2 + Pyridoxal  (cytosol)
   Genes: OLAFBI_01482

Raffinose Metabolism
1. Raffinose hydrolyzing enzyme (RAFH), EC 3.2.1.26
   H2O + Raffinose -> D-Fructose + Melibiose  (cytosol)
   Genes: OLAFBI_01415

Alternate Carbon source
1. Raffinose hydrolase (RAFHpp), EC 3.2.1.26
   H2O + Raffinose -> D-Fructose + Melibiose  (periplasm)
   Genes: OLAFBI_01415

Transport, ABC system
1. Siroheme transport via ABC system  periplasm to cytosol (SHEME2abcpp)
   ATP [cytosol] + H2O [cytosol] + Siroheme [periplasm] -> ADP [cytosol] + H+ [cytosol] + Phosphate [cytosol] + Siroheme [cytosol]
   Genes: OLAFBI_02180

Thiamine metabolism
1. Thiazole synthesis from xylulose (THZSN_1)
   L-Cysteine + 1-deoxy-D-xylulose + Oxidized ferredoxin + L-Tyrosine -> 4-Hydroxy-benzyl alcohol + 4-Methyl-5-(2-hydroxyethyl)-thiazole + CO2 + Reduced ferredoxin + H2O + 2 H+ + Ammonium + Pyruvate  (cytosol)
   Genes: OLAFBI_02722

Aminosugar metabolism
1. UDP-N-acetyl-D-glucosamine 2-epimerase (Hydrolysis) (UAG2EMA), EC 3.2.1.183, 5.1.3.14, 5.1.3.7
   H2O + UDP-N-acetyl-D-glucosamine <-> N-Acetyl-D-mannosamine + H+ + UDP  (cytosol)
   Genes: OLAFBI_02164 or OLAFBI_02394
2. UDP-N-acetylglucosamine 4-epimerase (UAG4Ei), EC 5.1.3.2, 5.1.3.7
   UDP-N-acetyl-D-glucosamine <-> UDP-N-acetyl-D-galactosamine  (cytosol)
   Genes: OLAFBI_01670 or OLAFBI_02164 or OLAFBI_03800

Channel-type facilitator
1. Cation Diffusion Facilitator (Cdf) Tcdb:2.A.4.2.3 (r2465_1)
   Zinc [extracellular space] -> Zinc [cytosol]
   Genes: OLAFBI_02226 or OLAFBI_02333